Lreu_from_iBT721 (Lactobacillus_reuteri_MM41A_GEM): Glycolysis / Gluconeogenesis
Organism: GEM for L.reuteri by templateiBT721
11 reactions and 24 genes.
The model file names no subsystems; reactions are grouped by the subsystem or pathway that their identifiers have in BiGG, VMH, KEGG or MetaCyc, so a group may be only a fragment of its pathway.

1. fructose bisphosphate aldolase (FBA), EC 4.1.2.13
   D-Fructose 1,6-bisphosphate ⇌ Dihydroxyacetone phosphate + Glyceraldehyde 3-phosphate  (cytosol)
   Genes: MBLCLPDI_00256

2. triose phosphate isomerase (TPI), EC 5.3.1.1
   Dihydroxyacetone phosphate ⇌ Glyceraldehyde 3-phosphate  (cytosol)
   Genes: MBLCLPDI_00428

3. glyceraldehyde 3 phosphate dehydrogenase NAD (GAPD), EC 1.2.1.12, 1.2.1.59
   Glyceraldehyde 3-phosphate + NAD+ + phosphate ⇌ 3-Phospho-D-glyceroyl phosphate + H+ + NADH  (cytosol)
   Genes: MBLCLPDI_00426

4. phosphoglycerate kinase (PGK), EC 2.7.2.3
   3-Phospho-D-glyceroyl phosphate + ADP ⇌ 3-Phospho-D-glycerate + ATP(4-)  (cytosol)
   Genes: MBLCLPDI_00427

5. phosphoglycerate mutase (PGM), EC 5.4.2.1, 5.4.2.11, 5.4.2.12
   3-Phospho-D-glycerate ⇌ D-Glycerate 2-phosphate  (cytosol)
   Genes: MBLCLPDI_01886 or lp_0900_missing or MBLCLPDI_01997 or lp_1785_missing or MBLCLPDI_00688 or lp_2785_missing or lp_2868_missing or MBLCLPDI_00152 or MBLCLPDI_00318

6. enolase (ENO), EC 4.2.1.11
   D-Glycerate 2-phosphate ⇌ H2O + Phosphoenolpyruvate  (cytosol)
   Genes: MBLCLPDI_00429 or lp_1920_missing

7. pyruvate kinase (PYK), EC 2.7.1.40
   ADP + H+ + Phosphoenolpyruvate → ATP(4-) + pyruvate  (cytosol)
   Genes: MBLCLPDI_00839

8. hexokinase D glucoseATP (HEX1), EC 2.7.1.1, 2.7.1.2
   ATP(4-) + D-Glucose → ADP + D-Glucose 6-phosphate + H+  (cytosol)
   Genes: MBLCLPDI_01341

9. glucose 6 phosphate isomerase (PGI), EC 5.3.1.9
   D-Glucose 6-phosphate ⇌ D-Fructose 6-phosphate  (cytosol)
   Genes: MBLCLPDI_00462

10. L lactate dehydrogenase (LDH_L), EC 1.1.1.27
   L-Lactate + NAD+ ⇌ H+ + NADH + pyruvate  (cytosol)
   Genes: MBLCLPDI_01407 or MBLCLPDI_00803

11. pyruvate dehydrogenase (PDH), EC 1.2.1, 1.2.1.51, 1.2.4.1
   CoA + NAD+ + pyruvate → Acetyl-CoA + CO2 + NADH  (cytosol)
   Genes: (MBLCLPDI_00714 and MBLCLPDI_00713) and MBLCLPDI_00715 and MBLCLPDI_00716